One subsystem of EMBL GEMs Rubrobacter xylanophilus DSM 9941, a genome-scale metabolic model of Rubrobacter xylanophilus DSM 9941: 4 reactions and 2 genes.
The model file names no subsystems; reactions are grouped by the subsystem or pathway that their identifiers have in BiGG, VMH, KEGG or MetaCyc, so a group may be only a fragment of its pathway.

reaction | equation | compartment | EC | gene rule | PMID
Adenylate kinase (d form) | DAMP + DATP <=> 2 DADP | cytosol | - | WP_011565093.1 | -
Adenylate kinase | CMP + CTP <=> 2 CDP | cytosol | - | WP_011565093.1 | -
Adenylate kinase | CTP + DCMP <=> CDP + DCDP | cytosol | - | WP_011565093.1 | -
Sulfate adenylyltransferase | ATP + H+ + Sulfate => Adenosine 5'-phosphosulfate + Diphosphate | cytosol | 2.7.7.4 | WP_011563951.1 | -

Genes: WP_011565093.1, WP_011563951.1

Subsystem: Nucleotides